# Lipopolysaccharide biosynthesis - Dietzia sp. oral taxon 368
KEGG pathway dit00540
Organism: Dietzia sp. oral taxon 368 (Prokaryotes > Bacteria > Actinomycetota > Dietzia)
Genes are placed on KEGG's reference pathway by orthology. The organism may not use every step.
Class: Metabolism > Glycan biosynthesis and metabolism

Reactions
* D-glycero-beta-D-manno-Heptose 7-phosphate => D-glycero-beta-D-manno-Heptose 1,7-bisphosphate. ATP + D-glycero-beta-D-manno-Heptose 7-phosphate <=> ADP + D-glycero-beta-D-manno-Heptose 1,7-bisphosphate (R05646, EC 2.7.1.167). Catalysed by D-beta-D-heptose 7-phosphate kinase / D-beta-D-heptose 1-phosphate adenosyltransferase: rfaE2 (C3V38_01765).
* D-glycero-beta-D-manno-Heptose 1-phosphate => ADP-D-glycero-beta-D-manno-heptose. ATP + D-glycero-beta-D-manno-Heptose 1-phosphate <=> Diphosphate + ADP-D-glycero-beta-D-manno-heptose (R05644, EC 2.7.7.70). Catalysed by D-beta-D-heptose 7-phosphate kinase / D-beta-D-heptose 1-phosphate adenosyltransferase: rfaE2.

Other genes on the map
* C3V38_01780: glycosyl transferase [K02849; EC 2.4.99.25]
